Cardiolipin Biosynthesis CL(17:0cycw7/12:0(3-OH)/17:0cycw7/12:0(3-OH)) (SMP0670419)

Organism: Escherichia coli (strain UTI89 / UPEC)
Category: Metabolite Pathway / Metabolic
Propagated by homology from SMP0641506

Description:
Phospholipids are membrane components in E. coli. The major phospholipids of E. coli are phosphatidylethanolamine, phosphatidylglycerol, and cardiolipin. All phospholipids contain sn-glycerol-3-phosphate esterified with fatty acids at the sn-1 and sn-2 positions. The reaction starts from a glycerone phosphate (dihydroxyacetone phosphate) produced in glycolysis. The glycerone phosphate is transformed into an sn-glycerol 3-phosphate (glycerol 3 phosphate) by NADPH-driven glycerol-3-phosphate dehydrogenase. sn-Glycerol 3-phosphate is transformed to a 1-acyl-sn-glycerol 3-phosphate (lysophosphatidic acid). This can be achieved by an sn-glycerol-3-phosphate acyltransferase that interacts either with a long-chain acyl-CoA or with an acyl-[acp]. The 1-acyl-sn-glycerol 3-phosphate is transformed into a 1,2-diacyl-sn-glycerol 3-phosphate (phosphatidic acid) through a 1-acylglycerol-3-phosphate O-acyltransferase. This compound is then converted into a CPD-diacylglycerol through a CTP phosphatidate cytididyltransferase. CPD-diacylglycerol can be transformed either into an L-1-phosphatidylserine or an L-1-phosphatidylglycerol-phosphate through a phosphatidylserine synthase or a phosphatidylglycerophosphate synthase, respectively. The L-1-phosphatidylserine transforms into L-1-phosphatidylethanolamine through a phosphatidylserine decarboxylase. On the other hand, L-1-phosphatidylglycerol-phosphate gets transformed into an L-1-phosphatidyl-glycerol through a phosphatidylglycerophosphatase. These 2 products combine to produce a cardiolipin and an ethanolamine. The L-1 phosphatidyl-glycerol can also interact with cardiolipin synthase resulting in a glycerol and a cardiolipin.

References:
PMID 16585510